A KEGG organism pathway
Organism: Cutibacterium acnes TypeIA2 P.acn17 (Prokaryotes > Bacteria > Actinomycetota > Cutibacterium)
Genes are placed on KEGG's reference pathway by orthology. The organism may not use every step.
Only part of this genome's gene assignments is listed here. (part 1 of 2)

Reaction sequence 1:
1. UMP <=> UDP. ATP + UMP <=> ADP + UDP (R00158, EC 2.7.4.22). Catalysed by uridylate kinase: pyrH (TIA2EST22_07620).
2. UDP <=> UTP. ATP + UDP <=> ADP + UTP (R00156, EC 2.7.4.6). Catalysed by nucleoside-diphosphate kinase: TIA2EST22_04140.
3. UTP => CTP. ATP + UTP + Ammonia <=> ADP + Orthophosphate + CTP (R00571, EC 6.3.4.2). Catalysed by CTP synthase: pyrG (TIA2EST22_06940). Alternatively: ATP + UTP + L-Glutamine + H2O <=> ADP + Orthophosphate + CTP + L-Glutamate (R00573, EC 6.3.4.2). Catalysed by CTP synthase: pyrG.
4. CTP <=> CDP. ATP + CDP <=> ADP + CTP (R00570, EC 2.7.4.6). Catalysed by nucleoside-diphosphate kinase: TIA2EST22_04140.

Reaction sequence 2:
1. Pantothenate => D-4'-Phosphopantothenate. ATP + Pantothenate <=> ADP + D-4'-Phosphopantothenate (R03018, EC 2.7.1.33). Catalysed by type I pantothenate kinase: TIA2EST22_08825.
2. D-4'-Phosphopantothenate => (R)-4'-Phosphopantothenoyl-L-cysteine. CTP + D-4'-Phosphopantothenate + L-Cysteine <=> CMP + Diphosphate + (R)-4'-Phosphopantothenoyl-L-cysteine (R04231, EC 6.3.2.5). Catalysed by phosphopantothenoylcysteine decarboxylase / phosphopantothenate---cysteine ligase: TIA2EST22_05930.
3. (R)-4'-Phosphopantothenoyl-L-cysteine => Pantetheine 4'-phosphate. (R)-4'-Phosphopantothenoyl-L-cysteine <=> Pantetheine 4'-phosphate + CO2 (R03269, EC 4.1.1.36). Catalysed by phosphopantothenoylcysteine decarboxylase / phosphopantothenate---cysteine ligase: TIA2EST22_05930.
4. Pantetheine 4'-phosphate => Dephospho-CoA. ATP + Pantetheine 4'-phosphate <=> Diphosphate + Dephospho-CoA (R03035, EC 2.7.7.3). Catalysed by pantetheine-phosphate adenylyltransferase: TIA2EST22_07340.
5. Dephospho-CoA => CoA. ATP + Dephospho-CoA <=> ADP + CoA (R00130, EC 2.7.1.24). Catalysed by dephospho-CoA kinase: TIA2EST22_03970.

Reaction sequence 3:
1. Pimeloyl-[acyl-carrier protein] => 8-Amino-7-oxononanoate. Pimeloyl-[acyl-carrier protein] + L-Alanine <=> 8-Amino-7-oxononanoate + Acyl-carrier protein + CO2 (R10124, EC 2.3.1.47). Catalysed by 8-amino-7-oxononanoate synthase: TIA2EST22_09135.
2. New starting compound: Pimeloyl-CoA => 8-Amino-7-oxononanoate. Pimeloyl-CoA + L-Alanine <=> 8-Amino-7-oxononanoate + CoA + CO2 (R03210, EC 2.3.1.47). Catalysed by 8-amino-7-oxononanoate synthase: TIA2EST22_09135.
3. 8-Amino-7-oxononanoate => 7,8-Diaminononanoate. S-Adenosyl-L-methionine + 8-Amino-7-oxononanoate <=> S-Adenosyl-4-methylthio-2-oxobutanoate + 7,8-Diaminononanoate (R03231, EC 2.6.1.62). Catalysed by adenosylmethionine---8-amino-7-oxononanoate aminotransferase: TIA2EST22_04810.
4. 7,8-Diaminononanoate => Dethiobiotin. ATP + 7,8-Diaminononanoate + CO2 <=> ADP + Orthophosphate + Dethiobiotin (R03182, EC 6.3.3.3). Catalysed by dethiobiotin synthetase: TIA2EST22_04815.
5. Dethiobiotin => Biotin. Dethiobiotin + Sulfur donor + 2 S-Adenosyl-L-methionine + 2 e- + 2 H+ <=> Biotin + 2 L-Methionine + 2 5'-Deoxyadenosine (R01078, EC 2.8.1.6). Catalysed by biotin synthase: TIA2EST22_07015.

Reaction sequence 4:
1. IMP => N6-(1,2-Dicarboxyethyl)-AMP. GTP + IMP + L-Aspartate <=> GDP + Orthophosphate + N6-(1,2-Dicarboxyethyl)-AMP (R01135, EC 6.3.4.4). Catalysed by adenylosuccinate synthase: TIA2EST22_09760.
2. N6-(1,2-Dicarboxyethyl)-AMP => AMP. N6-(1,2-Dicarboxyethyl)-AMP <=> Fumarate + AMP (R01083, EC 4.3.2.2). Catalysed by adenylosuccinate lyase: TIA2EST22_09750.
3. AMP => ADP. ATP + AMP <=> 2 ADP (R00127, EC 2.7.4.3). Catalysed by adenylate kinase: TIA2EST22_08995.
4. ADP => ATP. ATP + NDP <=> ADP + Nucleoside triphosphate (R00331, EC 2.7.4.6). Catalysed by nucleoside-diphosphate kinase: TIA2EST22_04140.

Reaction sequence 5:
1. Tetrahydrofolate => 5,10-Methylenetetrahydrofolate. 5,10-Methylenetetrahydrofolate + Glycine + H2O <=> Tetrahydrofolate + L-Serine (R00945, EC 2.1.2.1). Catalysed by glycine hydroxymethyltransferase: TIA2EST22_01855.
2. 5,10-Methylenetetrahydrofolate <=> 5,10-Methenyltetrahydrofolate. 5,10-Methylenetetrahydrofolate + NADP+ <=> 5,10-Methenyltetrahydrofolate + NADPH (R01220, EC 1.5.1.5). Catalysed by methylenetetrahydrofolate dehydrogenase (NADP+) / methenyltetrahydrofolate cyclohydrolase: TIA2EST22_08560.
3. 5,10-Methenyltetrahydrofolate <=> 10-Formyltetrahydrofolate. 5,10-Methenyltetrahydrofolate + H2O <=> 10-Formyltetrahydrofolate + H+ (R01655, EC 3.5.4.9). Catalysed by methylenetetrahydrofolate dehydrogenase (NADP+) / methenyltetrahydrofolate cyclohydrolase: TIA2EST22_08560.
4. 10-Formyltetrahydrofolate => Tetrahydrofolate. Tetrahydrofolate + Formate + ATP <=> ADP + Orthophosphate + 10-Formyltetrahydrofolate (R00943, EC 6.3.4.3). Catalysed by formate--tetrahydrofolate ligase: TIA2EST22_00230.

Reaction sequence 6:
1. Octanoyl-[acp] => [Lipoyl-carrier protein E2]-N6-octanoyl-L-lysine. Octanoyl-[acp] + Lipoyl-carrier protein E2 <=> [Lipoyl-carrier protein E2]-N6-octanoyl-L-lysine + Acyl-carrier protein (R12427, EC 2.3.1.181). Catalysed by lipoyl(octanoyl) transferase: TIA2EST22_03500.
2. [Lipoyl-carrier protein E2]-N6-octanoyl-L-lysine => Enzyme N6-(dihydrolipoyl)lysine. [Lipoyl-carrier protein E2]-N6-octanoyl-L-lysine + [Fe-S] cluster scaffold protein carrying a [4Fe-4S]2+ cluster + 2 S-Adenosyl-L-methionine + 2 Reduced [2Fe-2S] ferredoxin + 8 H+ <=> Enzyme N6-(dihydrolipoyl)lysine + [Fe-S] cluster scaffold protein + 2 Hydrogen sulfide + 4 Fe2+ + 2 L-Methionine + 2 5'-Deoxyadenosine + 2 Oxidized [2Fe-2S] ferredoxin (R12423, EC 2.8.1.8). Catalysed by lipoyl synthase: TIA2EST22_03485.
3. From the substrate of step 1: Octanoyl-[acp] => [Glycine cleavage system H]-N6-octanoyl-L-lysine. Octanoyl-[acp] + Glycine cleavage system H <=> [Glycine cleavage system H]-N6-octanoyl-L-lysine + Acyl-carrier protein (R12428, EC 2.3.1.181). Catalysed by lipoyl(octanoyl) transferase: TIA2EST22_03500.
4. [Glycine cleavage system H]-N6-octanoyl-L-lysine => Dihydrolipoylprotein. [Glycine cleavage system H]-N6-octanoyl-L-lysine + [Fe-S] cluster scaffold protein carrying a [4Fe-4S]2+ cluster + 2 S-Adenosyl-L-methionine + 2 Reduced [2Fe-2S] ferredoxin + 8 H+ <=> Dihydrolipoylprotein + [Fe-S] cluster scaffold protein + 2 Hydrogen sulfide + 4 Fe2+ + 2 L-Methionine + 2 5'-Deoxyadenosine + 2 Oxidized [2Fe-2S] ferredoxin (R12424, EC 2.8.1.8). Catalysed by lipoyl synthase: TIA2EST22_03485.

Reaction sequence 7 (genes listed for only part of it):
1. Uroporphyrinogen III => Precorrin 2. 2 S-Adenosyl-L-methionine + Uroporphyrinogen III <=> 2 S-Adenosyl-L-homocysteine + Precorrin 2 (R03194, EC 2.1.1.107). Catalysed by uroporphyrin-III C-methyltransferase: TIA2EST22_02165; uroporphyrinogen III methyltransferase / synthase: TIA2EST22_01625.
2. Precorrin 2 => Sirohydrochlorin. Reaction R03947.
3. Sirohydrochlorin => Cobalt-sirohydrochlorin. Sirohydrochlorin + Cobalt ion <=> Cobalt-sirohydrochlorin + 2 H+ (R05807, EC 4.99.1.3). Catalysed by sirohydrochlorin cobaltochelatase: TIA2EST22_02085.
4. Cobalt-sirohydrochlorin => Cobalt-factor III. Cobalt-sirohydrochlorin + S-Adenosyl-L-methionine <=> Cobalt-factor III + S-Adenosyl-L-homocysteine (R05808, EC 2.1.1.151). Catalysed by precorrin-2/cobalt-factor-2 C20-methyltransferase: TIA2EST22_02070.
5. Cobalt-factor III => Cobalt-precorrin 4. S-Adenosyl-L-methionine + Cobalt-factor III + Reduced acceptor <=> S-Adenosyl-L-homocysteine + Cobalt-precorrin 4 + Acceptor (R11580, EC 2.1.1.272). Catalysed by cobalt-precorrin 5A hydrolase / cobalt-factor III methyltransferase / precorrin-3B C17-methyltransferase: TIA2EST22_02080.
6. Cobalt-precorrin 4 => Cobalt-precorrin 5A. Cobalt-precorrin 4 + S-Adenosyl-L-methionine <=> Cobalt-precorrin 5A + S-Adenosyl-L-homocysteine (R05810, EC 2.1.1.271). Catalysed by precorrin-4/cobalt-precorrin-4 C11-methyltransferase: TIA2EST22_02075.
7. Cobalt-precorrin 5A => Cobalt-precorrin 5B. Cobalt-precorrin 5A + H2O <=> Cobalt-precorrin 5B + Acetaldehyde (R07772, EC 3.7.1.12). Catalysed by cobalt-precorrin 5A hydrolase / cobalt-factor III methyltransferase / precorrin-3B C17-methyltransferase: TIA2EST22_02080.
8. Cobalt-precorrin 5B => Cobalt-precorrin 6. Reaction R07773.
9. Cobalt-precorrin 6 => Cobalt-dihydro-precorrin 6. Cobalt-precorrin 6 + NADH + H+ <=> Cobalt-dihydro-precorrin 6 + NAD+ (R05812, EC 1.3.1.106). Catalysed by precorrin-6A/cobalt-precorrin-6A reductase: TIA2EST22_02170.
10. Cobalt-dihydro-precorrin 6 => Cobalt-precorrin 7. Cobalt-dihydro-precorrin 6 + S-Adenosyl-L-methionine <=> Cobalt-precorrin 7 + S-Adenosyl-L-homocysteine + CO2 (R07774, EC 2.1.1.196). Catalysed by precorrin-6B C5,15-methyltransferase / cobalt-precorrin-6B C5,C15-methyltransferase: TIA2EST22_02150.
11. Cobalt-precorrin 7 => Cobalt-precorrin 8. Cobalt-precorrin 7 + S-Adenosyl-L-methionine <=> Cobalt-precorrin 8 + S-Adenosyl-L-homocysteine (R07775, EC 2.1.1.289). Catalysed by precorrin-6B C5,15-methyltransferase / cobalt-precorrin-6B C5,C15-methyltransferase: TIA2EST22_02150.
12. Cobalt-precorrin 8 <=> Cobyrinate (R05814, EC 5.4.99.60). Catalysed by precorrin-8X/cobalt-precorrin-8 methylmutase: TIA2EST22_02120.
13. Cobyrinate => Cob(II)yrinate a,c diamide. Cobyrinate + 2 L-Glutamine + 2 ATP + 2 H2O <=> Cob(II)yrinate a,c diamide + 2 L-Glutamate + 2 ADP + 2 Orthophosphate (R05815, EC 6.3.5.11). Catalysed by cobyrinic acid a,c-diamide synthase: TIA2EST22_02160.

Reaction sequence 8 (genes listed for only part of it):
1. Uroporphyrinogen III => Precorrin 2. Reaction R03194 (TIA2EST22_02165, TIA2EST22_01625), as in step 1 of reaction sequence 7.
2. Precorrin 2 => Precorrin 3A. S-Adenosyl-L-methionine + Precorrin 2 <=> S-Adenosyl-L-homocysteine + Precorrin 3A + H+ (R03948, EC 2.1.1.130). Catalysed by precorrin-2/cobalt-factor-2 C20-methyltransferase: TIA2EST22_02070.
3. Precorrin 3A => Precorrin 3B. Reaction R05217.
4. Precorrin 3B => Precorrin 4. S-Adenosyl-L-methionine + Precorrin 3B <=> S-Adenosyl-L-homocysteine + Precorrin 4 (R05180, EC 2.1.1.131). Catalysed by cobalt-precorrin 5A hydrolase / cobalt-factor III methyltransferase / precorrin-3B C17-methyltransferase: TIA2EST22_02080.
5. Precorrin 4 => Precorrin 5. S-Adenosyl-L-methionine + Precorrin 4 <=> S-Adenosyl-L-homocysteine + Precorrin 5 (R05181, EC 2.1.1.133). Catalysed by precorrin-4/cobalt-precorrin-4 C11-methyltransferase: TIA2EST22_02075.
6. Precorrin 5 => Precorrin 6X. Precorrin 6X + Acetate + S-Adenosyl-L-homocysteine <=> Precorrin 5 + S-Adenosyl-L-methionine + H2O (R05219, EC 2.1.1.152). Catalysed by precorrin-6A synthase: TIA2EST22_09390.
7. Precorrin 6X => Precorrin 6Y. Precorrin 6Y + NADP+ <=> Precorrin 6X + NADPH + H+ (R05150, EC 1.3.1.54). Catalysed by precorrin-6A/cobalt-precorrin-6A reductase: TIA2EST22_02170.
8. Precorrin 6Y => Precorrin 8X. 2 S-Adenosyl-L-methionine + Precorrin 6Y <=> 2 S-Adenosyl-L-homocysteine + Precorrin 8X + CO2 (R05149, EC 2.1.1.132). Catalysed by precorrin-6B C5,15-methyltransferase / cobalt-precorrin-6B C5,C15-methyltransferase: TIA2EST22_02150.
9. Precorrin 8X <=> Hydrogenobyrinate (R05177, EC 5.4.99.61). Catalysed by precorrin-8X/cobalt-precorrin-8 methylmutase: TIA2EST22_02120.
10. Hydrogenobyrinate => Hydrogenobyrinate a,c diamide. Hydrogenobyrinate + 2 L-Glutamine + 2 ATP + 2 H2O <=> Hydrogenobyrinate a,c diamide + 2 Orthophosphate + 2 L-Glutamate + 2 ADP (R05224, EC 6.3.5.9). Catalysed by cobyrinic acid a,c-diamide synthase: TIA2EST22_02160.
11. Hydrogenobyrinate a,c diamide => Cob(II)yrinate a,c diamide. Hydrogenobyrinate a,c diamide + Cobalt ion + ATP + H2O <=> Cob(II)yrinate a,c diamide + Orthophosphate + ADP + H+ (R05227, EC 6.6.1.2). Catalysed by cobaltochelatase CobN: TIA2EST22_00500, TIA2EST22_03995.

Reaction sequence 9 (genes listed for only part of it):
1. L-Glutamate => L-Glutamyl-tRNA(Glu). tRNA(Glu) + L-Glutamate + ATP <=> L-Glutamyl-tRNA(Glu) + Diphosphate + AMP (R05578, EC 6.1.1.17). Catalysed by glutamyl-tRNA synthetase: TIA2EST22_06905, gltX (TIA2EST22_09145).
2. L-Glutamyl-tRNA(Glu) => (S)-4-Amino-5-oxopentanoate. L-Glutamyl-tRNA(Glu) + NADPH + H+ <=> (S)-4-Amino-5-oxopentanoate + tRNA(Glu) + NADP+ (R04109, EC 1.2.1.70). Catalysed by glutamyl-tRNA reductase: TIA2EST22_01550.
3. (S)-4-Amino-5-oxopentanoate => 5-Aminolevulinate. 5-Aminolevulinate <=> (S)-4-Amino-5-oxopentanoate (R02272, EC 5.4.3.8). Catalysed by glutamate-1-semialdehyde 2,1-aminomutase: TIA2EST22_01520.
4. 5-Aminolevulinate => Porphobilinogen. 2 5-Aminolevulinate <=> Porphobilinogen + 2 H2O (R00036, EC 4.2.1.24). Catalysed by porphobilinogen synthase: TIA2EST22_01525.
5. Porphobilinogen => Hydroxymethylbilane. 4 Porphobilinogen + H2O <=> Hydroxymethylbilane + 4 Ammonia (R00084, EC 2.5.1.61). Catalysed by hydroxymethylbilane synthase: hemC (TIA2EST22_01535).
6. Hydroxymethylbilane => Uroporphyrinogen III. Hydroxymethylbilane <=> Uroporphyrinogen III + H2O (R03165, EC 4.2.1.75). Catalysed by uroporphyrinogen-III synthase: TIA2EST22_01530; uroporphyrinogen III methyltransferase / synthase: TIA2EST22_01625.
7. Uroporphyrinogen III => Coproporphyrinogen III. Uroporphyrinogen III <=> Coproporphyrinogen III + 4 CO2 (R03197, EC 4.1.1.37). Catalysed by uroporphyrinogen decarboxylase: TIA2EST22_01545.
8. Coproporphyrinogen III => Protoporphyrinogen IX. Reaction R03220 or R06895.
9. Protoporphyrinogen IX => Protoporphyrin. Protoporphyrinogen IX + 3 Oxygen <=> Protoporphyrin + 3 Hydrogen peroxide (R03222, EC 1.3.3.4). Catalysed by protoporphyrinogen/coproporphyrinogen III oxidase: TIA2EST22_01540, TIA2EST22_10170.
10. Protoporphyrin => Heme. Protoporphyrin + Fe2+ <=> Heme + 2 H+ (R00310, EC 4.98.1.1). Catalysed by protoporphyrin/coproporphyrin ferrochelatase: TIA2EST22_01555.

Reaction sequence 10 (genes listed for only part of it):
1. GTP => 2,5-Diamino-6-(5-phospho-D-ribosylamino)pyrimidin-4(3H)-one. GTP + 4 H2O <=> Formate + 2,5-Diamino-6-(5-phospho-D-ribosylamino)pyrimidin-4(3H)-one + 2 Orthophosphate (R00425, EC 3.5.4.25). Catalysed by 3,4-dihydroxy 2-butanone 4-phosphate synthase / GTP cyclohydrolase II: TIA2EST22_08595.
2. 2,5-Diamino-6-(5-phospho-D-ribosylamino)pyrimidin-4(3H)-one => 5-Amino-6-(5'-phosphoribosylamino)uracil. 2,5-Diamino-6-(5-phospho-D-ribosylamino)pyrimidin-4(3H)-one + H2O <=> 5-Amino-6-(5'-phosphoribosylamino)uracil + Ammonia (R03459, EC 3.5.4.26). Catalysed by diaminohydroxyphosphoribosylaminopyrimidine deaminase / 5-amino-6-(5-phosphoribosylamino)uracil reductase: TIA2EST22_08605.
3. 5-Amino-6-(5'-phosphoribosylamino)uracil => 5-Amino-6-(5'-phospho-D-ribitylamino)uracil. 5-Amino-6-(5'-phospho-D-ribitylamino)uracil + NADP+ <=> 5-Amino-6-(5'-phosphoribosylamino)uracil + NADPH + H+ (R03458, EC 1.1.1.193). Catalysed by diaminohydroxyphosphoribosylaminopyrimidine deaminase / 5-amino-6-(5-phosphoribosylamino)uracil reductase: TIA2EST22_08605.
4. 5-Amino-6-(5'-phospho-D-ribitylamino)uracil => 5-Amino-6-(1-D-ribitylamino)uracil. Reaction R07280.
5. New starting compound: D-Ribulose 5-phosphate => L-3,4-Dihydroxybutan-2-one 4-phosphate. D-Ribulose 5-phosphate <=> L-3,4-Dihydroxybutan-2-one 4-phosphate + Formate (R07281, EC 4.1.99.12). Catalysed by 3,4-dihydroxy 2-butanone 4-phosphate synthase / GTP cyclohydrolase II: TIA2EST22_08595.
6. 5-Amino-6-(1-D-ribitylamino)uracil + L-3,4-Dihydroxybutan-2-one 4-phosphate => 6,7-Dimethyl-8-(D-ribityl)lumazine. 5-Amino-6-(1-D-ribitylamino)uracil + L-3,4-Dihydroxybutan-2-one 4-phosphate <=> 6,7-Dimethyl-8-(D-ribityl)lumazine + 2 H2O + Orthophosphate (R04457, EC 2.5.1.78). Catalysed by 6,7-dimethyl-8-ribityllumazine synthase: ribH (TIA2EST22_08590).
7. 6,7-Dimethyl-8-(D-ribityl)lumazine => Riboflavin. 2 6,7-Dimethyl-8-(D-ribityl)lumazine <=> Riboflavin + 5-Amino-6-(1-D-ribitylamino)uracil (R00066, EC 2.5.1.9). Catalysed by riboflavin synthase: TIA2EST22_08600.
8. Riboflavin => FMN. ATP + Riboflavin <=> ADP + FMN (R00549, EC 2.7.1.26). Catalysed by riboflavin kinase / FMN adenylyltransferase: TIA2EST22_07395; riboflavin kinase / FMN hydrolase: TIA2EST22_00305.
9. FMN => FAD. ATP + FMN <=> Diphosphate + FAD (R00161, EC 2.7.7.2). Catalysed by riboflavin kinase / FMN adenylyltransferase: TIA2EST22_07395.

Reaction sequence 11 (genes listed for only part of it):
1. L-Glutamyl-tRNA(Glu) => (S)-4-Amino-5-oxopentanoate. Reaction R04109 (TIA2EST22_01550), as in step 2 of reaction sequence 9.
2. (S)-4-Amino-5-oxopentanoate => 5-Aminolevulinate. Reaction R02272 (TIA2EST22_01520), as in step 3 of reaction sequence 9.
3. 5-Aminolevulinate => Porphobilinogen. Reaction R00036 (TIA2EST22_01525), as in step 4 of reaction sequence 9.
4. Porphobilinogen => Hydroxymethylbilane. Reaction R00084 (hemC), as in step 5 of reaction sequence 9.
5. Hydroxymethylbilane => Uroporphyrinogen III. Reaction R03165 (TIA2EST22_01530, TIA2EST22_01625), as in step 6 of reaction sequence 9.
6. Uroporphyrinogen III => Coproporphyrinogen III. Reaction R03197 (TIA2EST22_01545), as in step 7 of reaction sequence 9.
7. Coproporphyrinogen III => Coproporphyrin III. Coproporphyrinogen III + 3 Oxygen <=> Coproporphyrin III + 3 Hydrogen peroxide (R04178, EC 1.3.3.15). Catalysed by protoporphyrinogen/coproporphyrinogen III oxidase: TIA2EST22_01540, TIA2EST22_10170.
8. Coproporphyrin III => Fe-coproporphyrin III. Fe-coproporphyrin III + 2 H+ <=> Coproporphyrin III + Fe2+ (R11329, EC 4.99.1.9). Catalysed by protoporphyrin/coproporphyrin ferrochelatase: TIA2EST22_01555.
9. Fe-coproporphyrin III => Heme. Reaction R11522.

Reaction sequence 12:
1. L-Glutamine => Carbamoyl phosphate. 2 ATP + L-Glutamine + HCO3- + H2O <=> 2 ADP + Orthophosphate + L-Glutamate + Carbamoyl phosphate (R00575, EC 6.3.5.5). Catalysed by carbamoyl-phosphate synthase large subunit: carB (TIA2EST22_04970); carbamoyl-phosphate synthase small subunit: TIA2EST22_04965.
2. Carbamoyl phosphate => N-Carbamoyl-L-aspartate. Carbamoyl phosphate + L-Aspartate <=> Orthophosphate + N-Carbamoyl-L-aspartate (R01397, EC 2.1.3.2). Catalysed by aspartate carbamoyltransferase catalytic subunit: pyrB (TIA2EST22_04955).
3. N-Carbamoyl-L-aspartate => (S)-Dihydroorotate. (S)-Dihydroorotate + H2O <=> N-Carbamoyl-L-aspartate (R01993, EC 3.5.2.3). Catalysed by dihydroorotase: TIA2EST22_04960.
4. (S)-Dihydroorotate => Orotate. (S)-Dihydroorotate + Fumarate <=> Orotate + Succinate (R01867, EC 1.3.98.1). Catalysed by dihydroorotate dehydrogenase (fumarate): TIA2EST22_00810. Alternatively: (S)-Dihydroorotate + NAD+ <=> Orotate + H+ + NADH (R01869, EC 1.3.1.14). Catalysed by dihydroorotate dehydrogenase (NAD+) catalytic subunit: TIA2EST22_04980.
5. Orotate + 5-Phospho-alpha-D-ribose 1-diphosphate => Orotidine 5'-phosphate. Orotidine 5'-phosphate + Diphosphate <=> Orotate + 5-Phospho-alpha-D-ribose 1-diphosphate (R01870, EC 2.4.2.10). Catalysed by orotate phosphoribosyltransferase: TIA2EST22_04990.
6. Orotidine 5'-phosphate => UMP. Orotidine 5'-phosphate <=> UMP + CO2 (R00965, EC 4.1.1.23). Catalysed by orotidine-5'-phosphate decarboxylase: TIA2EST22_04985.

Reaction sequence 13 (genes listed for only part of it):
1. Chorismate <=> Isochorismate (R01717, EC 5.4.4.2). Catalysed by menaquinone-specific isochorismate synthase: TIA2EST22_04495, TIA2EST22_09480.
2. Isochorismate => 2-Succinyl-5-enolpyruvyl-6-hydroxy-3-cyclohexene-1-carboxylate. Isochorismate + 2-Oxoglutarate <=> 2-Succinyl-5-enolpyruvyl-6-hydroxy-3-cyclohexene-1-carboxylate + CO2 (R08165, EC 2.2.1.9). Catalysed by 2-succinyl-5-enolpyruvyl-6-hydroxy-3-cyclohexene-1-carboxylate synthase: TIA2EST22_04490.
3. 2-Succinyl-5-enolpyruvyl-6-hydroxy-3-cyclohexene-1-carboxylate => (1R,6R)-6-Hydroxy-2-succinylcyclohexa-2,4-diene-1-carboxylate. Reaction R08166.
4. (1R,6R)-6-Hydroxy-2-succinylcyclohexa-2,4-diene-1-carboxylate => 2-Succinylbenzoate. 2-Succinylbenzoate + H2O <=> (1R,6R)-6-Hydroxy-2-succinylcyclohexa-2,4-diene-1-carboxylate (R04031, EC 4.2.1.113). Catalysed by o-succinylbenzoate synthase: TIA2EST22_04485.

Name of this pathway: Biosynthesis of cofactors - Cutibacterium acnes TypeIA2 P.acn17
KEGG pathway pav01240
Class: Pathway map
